Pathway: Thiamine metabolism - Klebsiella aerogenes EA1509E
KEGG pathway ear00730
Organism: Klebsiella aerogenes EA1509E (Prokaryotes > Bacteria > Enterobacteria > Klebsiella)
Projected from a reference pathway through KEGG orthologs, so not all of it need apply to this organism.
Class: Metabolism > Metabolism of cofactors and vitamins

Thiamine salvage pathway, HMP/HET => TMP (module M00899, complete in this genome):
1. 5-(2-Hydroxyethyl)-4-methylthiazole => 4-Methyl-5-(2-phosphooxyethyl)thiazole. ATP + 5-(2-Hydroxyethyl)-4-methylthiazole <=> ADP + 4-Methyl-5-(2-phosphooxyethyl)thiazole (R04448, EC 2.7.1.50). Catalysed by hydroxyethylthiazole kinase: CCG29143.
2. New starting compound: 4-Amino-5-hydroxymethyl-2-methylpyrimidine => 4-Amino-2-methyl-5-(phosphooxymethyl)pyrimidine. ATP + 4-Amino-5-hydroxymethyl-2-methylpyrimidine <=> ADP + 4-Amino-2-methyl-5-(phosphooxymethyl)pyrimidine (R03471, EC 2.7.1.49). Catalysed by hydroxymethylpyrimidine/phosphomethylpyrimidine kinase: CCG29144.
3. 4-Amino-2-methyl-5-(phosphooxymethyl)pyrimidine => 4-Amino-5-hydroxymethyl-2-methylpyrimidine diphosphate. ATP + 4-Amino-2-methyl-5-(phosphooxymethyl)pyrimidine <=> ADP + 4-Amino-5-hydroxymethyl-2-methylpyrimidine diphosphate (R04509, EC 2.7.4.7). Catalysed by hydroxymethylpyrimidine/phosphomethylpyrimidine kinase: CCG29144.
4. 4-Amino-5-hydroxymethyl-2-methylpyrimidine diphosphate + 4-Methyl-5-(2-phosphooxyethyl)thiazole => Thiamin monophosphate. 4-Amino-5-hydroxymethyl-2-methylpyrimidine diphosphate + 4-Methyl-5-(2-phosphooxyethyl)thiazole <=> Diphosphate + Thiamin monophosphate (R03223, EC 2.5.1.3). Catalysed by thiamine-phosphate pyrophosphorylase: CCG32364.

Thiamine biosynthesis, prokaryotes, AIR (+ DXP/tyrosine) => TMP/TPP (module M00127, partly present):
1. Sulfur-carrier protein => Adenylyl-[sulfur-carrier protein]. Sulfur-carrier protein + ATP <=> Adenylyl-[sulfur-carrier protein] + Diphosphate (R07459, EC 2.7.7.73). Catalysed by sulfur carrier protein ThiS adenylyltransferase: CCG32365.
2. Adenylyl-[sulfur-carrier protein] => Thiocarboxy-[sulfur-carrier protein]. [Enzyme]-S-sulfanylcysteine + Adenylyl-[sulfur-carrier protein] + Reduced acceptor <=> AMP + Thiocarboxy-[sulfur-carrier protein] + [Enzyme]-cysteine + Acceptor (R07461, EC 2.8.1.4). Catalysed by tRNA uracil 4-sulfurtransferase: CCG31460.
3. New starting compound: L-Tyrosine => Iminoglycine. L-Tyrosine + S-Adenosyl-L-methionine + Reduced acceptor <=> Iminoglycine + 4-Cresol + 5'-Deoxyadenosine + L-Methionine + Acceptor (R10246, EC 4.1.99.19). Catalysed by 2-iminoacetate synthase: CCG32367.
4. 1-Deoxy-D-xylulose 5-phosphate + Iminoglycine + Thiocarboxy-[sulfur-carrier protein] => 2-[(2R,5Z)-2-Carboxy-4-methylthiazol-5(2H)-ylidene]ethyl phosphate. 1-Deoxy-D-xylulose 5-phosphate + Iminoglycine + Thiocarboxy-[sulfur-carrier protein] <=> 2-[(2R,5Z)-2-Carboxy-4-methylthiazol-5(2H)-ylidene]ethyl phosphate + Sulfur-carrier protein + 2 H2O (R10247, EC 2.8.1.10). Catalysed by thiazole synthase: CCG32366.
5. 2-[(2R,5Z)-2-Carboxy-4-methylthiazol-5(2H)-ylidene]ethyl phosphate => 2-(2-Carboxy-4-methylthiazol-5-yl)ethyl phosphate. Reaction R09977. No gene is listed for this step.
6. New starting compound: Aminoimidazole ribotide => 4-Amino-2-methyl-5-(phosphooxymethyl)pyrimidine. Aminoimidazole ribotide + S-Adenosyl-L-methionine <=> 4-Amino-2-methyl-5-(phosphooxymethyl)pyrimidine + 5'-Deoxyadenosine + L-Methionine + Formate + CO (R03472, EC 4.1.99.17). Catalysed by phosphomethylpyrimidine synthase: CCG32363.
7. 4-Amino-2-methyl-5-(phosphooxymethyl)pyrimidine => 4-Amino-5-hydroxymethyl-2-methylpyrimidine diphosphate. Reaction R04509 (CCG29144), as in step 3 of module M00899.
8. 4-Amino-5-hydroxymethyl-2-methylpyrimidine diphosphate + 2-(2-Carboxy-4-methylthiazol-5-yl)ethyl phosphate => Thiamin monophosphate. 4-Amino-5-hydroxymethyl-2-methylpyrimidine diphosphate + 2-(2-Carboxy-4-methylthiazol-5-yl)ethyl phosphate <=> Thiamin monophosphate + Diphosphate + CO2 (R10712, EC 2.5.1.3). Catalysed by thiamine-phosphate pyrophosphorylase: CCG32364.
9. Thiamin monophosphate => Thiamin diphosphate. ATP + Thiamin monophosphate <=> ADP + Thiamin diphosphate (R00617, EC 2.7.4.16). Catalysed by thiamine-monophosphate kinase: CCG31466.

Further reactions:
Thiamin monophosphate => Thiamine. Thiamin monophosphate + H2O <=> Thiamine + Orthophosphate (R02135, EC 3.1.3.1, 3.1.3.100). Catalysed by alkaline phosphatase: CCG31503; ribosome biogenesis GTPase / thiamine phosphate phosphatase: CCG32186.
Thiamin diphosphate => Thiamin monophosphate. Thiamin diphosphate + H2O <=> Thiamin monophosphate + Orthophosphate (R00615, EC 3.6.1.-). Catalysed by ribosome biogenesis GTPase / thiamine phosphate phosphatase: CCG32186.
Thiamin diphosphate => Thiamin triphosphate. Thiamin diphosphate + ADP <=> Thiamin triphosphate + AMP (R11319, EC 2.7.4.3). Catalysed by adenylate kinase: CCG31375.
Thiamine => 4-Amino-5-hydroxymethyl-2-methylpyrimidine + 5-(2-Hydroxyethyl)-4-methylthiazole. Thiamine + H2O <=> 4-Amino-5-hydroxymethyl-2-methylpyrimidine + 5-(2-Hydroxyethyl)-4-methylthiazole + H+ (R02133, EC 3.5.99.2). Catalysed by thiaminase (transcriptional activator TenA): CCG29985.
Thiamine => Thiamin monophosphate. ATP + Thiamine <=> ADP + Thiamin monophosphate (R02134, EC 2.7.1.89). Catalysed by thiamine kinase: CCG30637.
4-Amino-5-aminomethyl-2-methylpyrimidine => 4-Amino-5-hydroxymethyl-2-methylpyrimidine. 4-Amino-5-aminomethyl-2-methylpyrimidine + H2O <=> 4-Amino-5-hydroxymethyl-2-methylpyrimidine + Ammonia (R09993, EC 3.5.99.2). Catalysed by thiaminase (transcriptional activator TenA): CCG29985.
D-Glyceraldehyde 3-phosphate + Pyruvate => 1-Deoxy-D-xylulose 5-phosphate. Pyruvate + D-Glyceraldehyde 3-phosphate <=> 1-Deoxy-D-xylulose 5-phosphate + CO2 (R05636, EC 2.2.1.7). Catalysed by 1-deoxy-D-xylulose-5-phosphate synthase: CCG31463.
[Enzyme]-cysteine + L-Cysteine => [Enzyme]-S-sulfanylcysteine. [Enzyme]-cysteine + L-Cysteine <=> [Enzyme]-S-sulfanylcysteine + L-Alanine (R07460, EC 2.8.1.7). Catalysed by cysteine desulfurase: CCG33964.

Modules complete in this genome:
Thiamine salvage pathway, HMP/HET => TMP (M00899)
